Pathway: Nucleotide metabolism - Aerococcus loyolae
KEGG pathway aloy01232
Organism: Aerococcus loyolae (Prokaryotes > Bacteria > Bacilli > Aerococcus)
Projected from a reference pathway through KEGG orthologs, so not all of it need apply to this organism.
Class: Pathway map

[Guanine ribonucleotide biosynthesis, IMP => GDP,GTP (module M00050, partly present)]
1. IMP => Xanthosine 5'-phosphate. IMP + NAD+ + H2O <=> Xanthosine 5'-phosphate + NADH + H+ (R01130, EC 1.1.1.205). Catalysed by IMP dehydrogenase: guaB (CJ190_002875).
2. Xanthosine 5'-phosphate => GMP. ATP + Xanthosine 5'-phosphate + Ammonia <=> AMP + Diphosphate + GMP (R01230, EC 6.3.5.2). Catalysed by GMP synthase (glutamine-hydrolysing): guaA (CJ190_005945). Alternatively: ATP + Xanthosine 5'-phosphate + L-Glutamine + H2O <=> AMP + Diphosphate + GMP + L-Glutamate (R01231, EC 6.3.5.2). Catalysed by GMP synthase (glutamine-hydrolysing): guaA.
3. GMP <=> GDP. ATP + GMP <=> ADP + GDP (R00332, EC 2.7.4.8). Catalysed by guanylate kinase: gmk (CJ190_002255).
4. GDP <=> GTP. Reaction R00330. No gene is listed for this step.

[Deoxyribonucleotide biosynthesis, ADP/GDP/CDP/UDP => dATP/dGTP/dCTP/dUTP (module M00053, partly present)]
1. ADP => dADP. dADP + Thioredoxin disulfide + H2O <=> Thioredoxin + ADP (R02017, EC 1.17.4.1). Catalysed by ribonucleoside-diphosphate reductase alpha chain: nrdE (CJ190_006180), CJ190_007705; ribonucleoside-diphosphate reductase beta chain: nrdF (CJ190_006190).
2. dADP <=> dATP. Reaction R01137. No gene is listed for this step.
3. New starting compound: GDP => dGDP. dGDP + Thioredoxin disulfide + H2O <=> GDP + Thioredoxin (R02019, EC 1.17.4.1). Catalysed by ribonucleoside-diphosphate reductase alpha chain: nrdE, CJ190_007705; ribonucleoside-diphosphate reductase beta chain: nrdF.
4. dGDP <=> dGTP. Reaction R01857. No gene is listed for this step.
5. New starting compound: CDP => dCDP. dCDP + Thioredoxin disulfide + H2O <=> Thioredoxin + CDP (R02024, EC 1.17.4.1). Catalysed by ribonucleoside-diphosphate reductase alpha chain: nrdE, CJ190_007705; ribonucleoside-diphosphate reductase beta chain: nrdF.
6. dCDP <=> dCTP. Reaction R02326. No gene is listed for this step.
7. New starting compound: UDP <=> dUDP. dUDP + Thioredoxin disulfide + H2O <=> Thioredoxin + UDP (R02018, EC 1.17.4.1). Catalysed by ribonucleoside-diphosphate reductase alpha chain: nrdE, CJ190_007705; ribonucleoside-diphosphate reductase beta chain: nrdF.
8. dUDP <=> dUTP. Reaction R02331. No gene is listed for this step.

[Pyrimidine deoxyribonucleotide biosynthesis, UDP => dTTP (module M00938, partly present)]
1. UDP <=> dUDP. Reaction R02018 (nrdE, CJ190_007705, nrdF), as in step 7 of module M00053.
2. dUDP <=> dUTP. Reaction R02331. No gene is listed for this step.
3. dUTP => dUMP. dUTP + H2O <=> dUMP + Diphosphate (R02100, EC 3.6.1.23). Catalysed by dUTP diphosphatase: CJ190_000360.
4. dUMP => dTMP. dUMP + 5,10-Methylenetetrahydrofolate <=> Dihydrofolate + dTMP (R02101, EC 2.1.1.45). Catalysed by thymidylate synthase: CJ190_004410.
5. dTMP => dTDP. ATP + dTMP <=> ADP + dTDP (R02094, EC 2.7.4.9). Catalysed by dTMP kinase: tmk (CJ190_007585).
6. dTDP <=> dTTP. Reaction R02093. No gene is listed for this step.

[Adenine ribonucleotide biosynthesis, IMP => ADP,ATP (module M00049, partly present)]
1. IMP => N6-(1,2-Dicarboxyethyl)-AMP. GTP + IMP + L-Aspartate <=> GDP + Orthophosphate + N6-(1,2-Dicarboxyethyl)-AMP (R01135, EC 6.3.4.4). Catalysed by adenylosuccinate synthase: CJ190_001055.
2. N6-(1,2-Dicarboxyethyl)-AMP => AMP. N6-(1,2-Dicarboxyethyl)-AMP <=> Fumarate + AMP (R01083, EC 4.3.2.2). Catalysed by adenylosuccinate lyase: purB (CJ190_001060), purB (CJ190_005185).
3. AMP <=> ADP. ATP + AMP <=> 2 ADP (R00127, EC 2.7.4.3). Catalysed by adenylate kinase: CJ190_007110.
4. ADP <=> ATP. Reaction R00331. No gene is listed for this step.

[Guanine ribonucleotide degradation, GMP => Urate (module M00959, partly present)]
1. GMP => Guanosine. Reaction R01227. No gene is listed for this step.
2. Guanosine <=> Guanine. Guanosine + Orthophosphate <=> Guanine + alpha-D-Ribose 1-phosphate (R02147, EC 2.4.2.1). Catalysed by purine-nucleoside/S-methyl-5'-thioadenosine phosphorylase / adenosine deaminase: pgeF (CJ190_000345).
3. Guanine => Xanthine. Guanine + H2O <=> Xanthine + Ammonia (R01676, EC 3.5.4.3). Catalysed by guanine deaminase: guaD (CJ190_008905).
4. Xanthine => Urate. Reaction R02103 or R02107. No gene is listed for this step.

[Further reactions]
- Adenosine => Inosine. Adenosine + H2O <=> Inosine + Ammonia (R01560, EC 3.5.4.4). Catalysed by purine-nucleoside/S-methyl-5'-thioadenosine phosphorylase / adenosine deaminase: pgeF.
- Inosine <=> Hypoxanthine. Inosine + Orthophosphate <=> Hypoxanthine + alpha-D-Ribose 1-phosphate (R01863, EC 2.4.2.1). Catalysed by purine-nucleoside/S-methyl-5'-thioadenosine phosphorylase / adenosine deaminase: pgeF.
- UMP <=> UDP. ATP + UMP <=> ADP + UDP (R00158, EC 2.7.4.22). Catalysed by uridylate kinase: pyrH (CJ190_004250).
- Adenine <=> AMP. AMP + Diphosphate <=> Adenine + 5-Phospho-alpha-D-ribose 1-diphosphate (R00190, EC 2.4.2.7). Catalysed by adenine phosphoribosyltransferase: CJ190_004760.
- Hypoxanthine => IMP. IMP + Diphosphate <=> Hypoxanthine + 5-Phospho-alpha-D-ribose 1-diphosphate (R01132, EC 2.4.2.8). Catalysed by hypoxanthine phosphoribosyltransferase: hpt (CJ190_004175), hpt (CJ190_007280).
- GMP => IMP. IMP + Ammonia + NADP+ <=> GMP + NADPH + H+ (R01134, EC 1.7.1.7). Catalysed by GMP reductase: CJ190_001860.
- Guanine => GMP. GMP + Diphosphate <=> Guanine + 5-Phospho-alpha-D-ribose 1-diphosphate (R01229, EC 2.4.2.22, 2.4.2.8). Catalysed by hypoxanthine phosphoribosyltransferase: hpt; xanthine phosphoribosyltransferase: CJ190_006605.
- dGMP <=> dGDP. ATP + dGMP <=> ADP + dGDP (R02090, EC 2.7.4.8). Catalysed by guanylate kinase: gmk.
- Cytosine => Uracil. Cytosine + H2O <=> Uracil + Ammonia (R00974, EC 3.5.4.1). Catalysed by cytosine/creatinine deaminase: CJ190_006920.
- Uracil => UMP. UMP + Diphosphate <=> Uracil + 5-Phospho-alpha-D-ribose 1-diphosphate (R00966, EC 2.4.2.9). Catalysed by uracil phosphoribosyltransferase: upp (CJ190_003785); pyrimidine operon attenuation protein / uracil phosphoribosyltransferase: pyrR (CJ190_002040).
- CMP <=> CDP. ATP + CMP <=> ADP + CDP (R00512, EC 2.7.4.25). Catalysed by CMP/dCMP kinase: cmk (CJ190_003285).
- dCMP => dUMP. dCMP + H2O <=> dUMP + Ammonia (R01663, EC 3.5.4.12). Catalysed by dCMP deaminase: CJ190_004735.
- dUMP => dUDP. ATP + dUMP <=> ADP + dUDP (R02098, EC 2.7.4.9). Catalysed by dTMP kinase: tmk.
- Deoxyuridine => dUMP. ATP + Deoxyuridine <=> ADP + dUMP (R02099, EC 2.7.1.21). Catalysed by thymidine kinase: CJ190_003760.
- dCMP <=> dCDP. ATP + dCMP <=> ADP + dCDP (R01665, EC 2.7.4.25). Catalysed by CMP/dCMP kinase: cmk.
- Thymidine => dTMP. ATP + Thymidine <=> ADP + dTMP (R01567, EC 2.7.1.21). Catalysed by thymidine kinase: CJ190_003760.
- Adenosine <=> Adenine. Adenosine + Orthophosphate <=> Adenine + alpha-D-Ribose 1-phosphate (R01561, EC 2.4.2.1). Catalysed by purine-nucleoside/S-methyl-5'-thioadenosine phosphorylase / adenosine deaminase: pgeF.
- Xanthine => Xanthosine 5'-phosphate. Xanthosine 5'-phosphate + Diphosphate <=> Xanthine + 5-Phospho-alpha-D-ribose 1-diphosphate (R02142, EC 2.4.2.22, 2.4.2.8). Catalysed by hypoxanthine phosphoribosyltransferase: hpt; xanthine phosphoribosyltransferase: CJ190_006605.
- XTP => Xanthosine 5'-phosphate. XTP + H2O <=> Xanthosine 5'-phosphate + Diphosphate (R02720, EC 3.6.1.66). Catalysed by XTP/dITP diphosphohydrolase: CJ190_005825.
- dITP => 2'-Deoxyinosine 5'-phosphate. dITP + H2O <=> 2'-Deoxyinosine 5'-phosphate + Diphosphate (R03531, EC 3.6.1.66). Catalysed by XTP/dITP diphosphohydrolase: CJ190_005825.
- dAMP <=> dADP. ATP + dAMP <=> ADP + dADP (R01547, EC 2.7.4.3). Catalysed by adenylate kinase: CJ190_007110.
